Organism: Saccharomyces cerevisiae S288C
Source: YMDB

Proteins:
Probable 1-acyl-sn-glycerol-3-phosphate acyltransferase (SLC1, YDL052C, P33333); Glycerol-3-phosphate O-acyltransferase 1 (GPT1, YBL011W, P32784); Glycerol-3-phosphate O-acyltransferase 2 (GPT2, YKR067W, P36148); Lysophospholipid acyltransferase (ALE1, YOR175C, Q08548); CDP-diacylglycerol--glycerol-3-phosphate 3-phosphatidyltransferase (PGS1, YCL004W, P25578); Phosphatidate cytidylyltransferase (CDS1, YBR029C, P38221); Cardiolipin synthase (CRD1, YDL142C, Q07560); Lipase 5 (TGL5, YOR081C, Q12043); Lipase 4 (TGL4, YKR089C, P36165); Phosphatidylglycerophosphatase GEP4, mitochondrial (GEP4, YHR100C, P38812); Taz1p (N1NWI7); Cld1p (N1P9W4); Mitochondrial distribution and morphology protein 35 (MDM35, YKL053C-A, O60200); Mitochondrial distribution and morphology protein 10 (MDM10, YAL010C, P18409); Maintenance of mitochondrial morphology protein 1 (MMM1, YLL006W, P41800); Mitochondrial distribution and morphology protein 34 (MDM34, YGL219C, P53083); Phosphatidate cytidylyltransferase, mitochondrial (TAM41, YGR046W, P53230); Protein UPS1, mitochondrial (UPS1, YLR193C, Q05776); Lysophosphatidic acid:oleoyl-CoA acyltransferase 1 (LOA1, YPR139C, Q06508); Mitochondrial distribution and morphology protein 12 (MDM12, YOL009C, Q92328)

Metabolites:
Coenzyme A; Glycerol 3-phosphate; Pyrophosphate; LPA(16:0/0:0); Cytidine triphosphate; Palmityl-CoA; Dihydroxyacetone phosphate; Cytidine monophosphate; NADPH; NADP; hexadec-2-enoyl-CoA; palmitoyl-CoA; hydron; water; phosphate; PA(16:0/16:1(9Z)); CL(14:1(9Z)/16:1(11Z)/20:1(13Z)/20:1(11Z)); 1-MLCL(0:0/16:0/16:0/16:0); 2-MLCL(16:0/16:0/16:0/0:0); CDP-DG(14:1(9Z)/16:1(11Z)); CDP-DG(20:1(13Z)/20:1(11Z)); PA(14:1(9Z)/16:1(11Z)); PGP(14:1(9Z)/16:1(11Z)); PG(14:1(9Z)/16:1(11Z)); Glycerone phosphate

Reactions of these enzymes among the pathway's metabolites:
1. PA(14:1(9Z)/16:1(11Z)) + Hydrogen Ion + Cytidine triphosphate => Pyrophosphate + CDP-DG(14:1(9Z)/16:1(11Z)); enzyme: Phosphatidate cytidylyltransferase (CDS1), Phosphatidate cytidylyltransferase, mitochondrial (TAM41)
2. CDP-DG(14:1(9Z)/16:1(11Z)) + Glycerol 3-phosphate => PGP(14:1(9Z)/16:1(11Z)) + Hydrogen Ion + Cytidine monophosphate; enzyme: CDP-diacylglycerol--glycerol-3-phosphate 3-phosphatidyltransferase (PGS1)
3. PGP(14:1(9Z)/16:1(11Z)) + Water => Phosphate + PG(14:1(9Z)/16:1(11Z)); enzyme: Phosphatidylglycerophosphatase GEP4, mitochondrial (GEP4)
4. PG(14:1(9Z)/16:1(11Z)) + CDP-DG(20:1(13Z)/20:1(11Z)) => Cytidine monophosphate + Hydrogen Ion + CL(14:1(9Z)/16:1(11Z)/20:1(13Z)/20:1(11Z)); enzyme: Cardiolipin synthase (CRD1)
5. CL(14:1(9Z)/16:1(11Z)/20:1(13Z)/20:1(11Z)) => 1-MLCL(0:0/16:0/16:0/16:0); enzyme: Cld1p (N1P9W4)
6. 2-MLCL(16:0/16:0/16:0/0:0) => CL(14:1(9Z)/16:1(11Z)/20:1(13Z)/20:1(11Z)); enzyme: Taz1p (N1NWI7)

Pathway: Cardiolipin Biosynthesis CL(14:1(9Z)/16:1(11Z)/20:1(13Z)/20:1(11Z)) (PW011174)